Enterococcus_faecalis_ATCC_19433_SEED_model (Waschina/gapseqEval): Starch and sucrose metabolism
Organism: Enterococcus faecalis ATCC 19433 = NBRC 100480
7 reactions and 6 genes.
The model file names no subsystems; reactions are grouped by the subsystem or pathway that their identifiers have in BiGG, VMH, KEGG or MetaCyc, so a group may be only a fragment of its pathway.

- H2O + Maltose → 2 D-Glucose in the cytosol_0. maltose glucohydrolase (EC 3.2.1.20), encoded by fig|1169286.3.peg.1212.
- Phosphate + TRHL ⇌ D-Glucose + beta-D-Glucose 1-phosphate in the cytosol_0. alpha,alpha-Trehalose:orthophosphate beta-D-glucosyltransferase (EC 2.4.1.64), encoded by unknown gene and fig|1169286.3.peg.823.
- Phosphate + Maltose ⇌ D-Glucose + beta-D-Glucose 1-phosphate in the cytosol_0. Maltose phosphate 1 beta D glucosyltransferase (EC 2.4.1.8), encoded by unknown gene and fig|1169286.3.peg.823.
- beta-D-Glucose 1-phosphate ⇌ beta-D-Glucose 6-phosphate in the cytosol_0. beta-D-Glucose 1-phosphate 1,6-phosphomutase (EC 5.4.2.6), encoded by (fig|1169286.3.peg.2711 or fig|1169286.3.peg.822) or (fig|1169286.3.peg.2711 or fig|1169286.3.peg.822).
- H2O + CELB → 2 beta-D-Glucose in the cytosol_0. cellobiose glucohydrolase (EC 3.2.1.21), encoded by fig|1169286.3.peg.1105.
- H+ + Glucose-1-phosphate + 1,3-Bisphospho-D-glycerate ⇌ 3-Phosphoglycerate + alpha-D-glucose-1,6-biphosphate in the cytosol_0. 3 phospho D glyceroyl phosphate alpha D glucose 1 phosphate 6 phosphotransferase (EC 2.7.1.106), encoded by fig|1169286.3.peg.915.
- H2O + CELB → 2 D-Glucose in the cytosol_0. cellobiose glucohydrolase (EC 3.2.1.21, 3.2.1.74), encoded by fig|1169286.3.peg.1105.